# Cardiolipin Biosynthesis CL(16:0/18:1(11Z)/20:4(5Z,8Z,11Z,14Z)/18:1(9Z)) (SMP0068638, PW069651)

Organism: Mus musculus
Category: Metabolic

## Summary
Cardiolipin (CL) is an important component of the inner mitochondrial membrane where it constitutes about 20% of the total lipid composition. It is essential for the optimal function of numerous enzymes that are involved in mitochondrial energy metabolism (Wikipedia). Cardiolipin biosynthesis occurs mainly in the mitochondria, but there also exists an alternative synthesis route for CDP-diacylglycerol that takes place in the endoplasmic reticulum. This second route may supplement this pathway. All membrane-localized enzymes are coloured dark green in the image. First, dihydroxyacetone phosphate (or glycerone phosphate) from glycolysis is used by the cytosolic enzyme glycerol-3-phosphate dehydrogenase [NAD(+)] to synthesize sn-glycerol 3-phosphate. Second, the mitochondrial outer membrane enzyme glycerol-3-phosphate acyltransferase esterifies an acyl-group to the sn-1 position of sn-glycerol 3-phosphate to form 1-acyl-sn-glycerol 3-phosphate (lysophosphatidic acid or LPA). Third, the enzyme 1-acyl-sn-glycerol-3-phosphate acyltransferase converts LPA into phosphatidic acid (PA or 1,2-diacyl-sn-glycerol 3-phosphate) by esterifying an acyl-group to the sn-2 position of the glycerol backbone. PA is then transferred to the inner mitochondrial membrane to continue cardiolipin synthesis. Fourth, magnesium-dependent phosphatidate cytidylyltransferase catalyzes the conversion of PA into CDP-diacylglycerol. Fifth, CDP-diacylglycerol--glycerol-3-phosphate 3-phosphatidyltransferase synthesizes phosphatidylglycerophosphate (PGP). Sixth, phosphatidylglycerophosphatase and protein-tyrosine phosphatase dephosphorylates PGP to form phosphatidylglycerol (PG). Last, cardiolipin synthase catalyzes the synthesis of cardiolipin by transferring a phosphatidyl group from a second CDP-diacylglycerol to PG. It requires a divalent metal cation cofactor.

## Reactions
1. NADH + Dihydroxyacetone phosphate + Hydrogen Ion => NAD + Glycerol 3-phosphate; catalysed by Glycerol-3-phosphate dehydrogenase [NAD(+)], cytoplasmic (Gpd1)
2. Palmityl-CoA + Glycerol 3-phosphate => Coenzyme A + LPA(16:0/0:0); catalysed by Glycerol-3-phosphate acyltransferase 1, mitochondrial (Gpam)
3. LPA(16:0/0:0) + cis-Vaccenoyl-CoA => Coenzyme A + PA(16:0/18:1(11Z)); catalysed by 1-acyl-sn-glycerol-3-phosphate acyltransferase epsilon (Agpat5)
4. Transport: PA(16:0/18:1(11Z)) [Mitochondrial Outer Membrane] => PA(16:0/18:1(11Z)) [Mitochondrial Inner Membrane]
5. Cytidine triphosphate + PA(16:0/18:1(11Z)) => CDP-DG(16:0/18:1(11Z)) + Pyrophosphate; catalysed by Phosphatidate cytidylyltransferase 2 (Cds2); EC 2.7.7.41
6. CDP-DG(16:0/18:1(11Z)) + Glycerol 3-phosphate => Cytidine monophosphate + PGP(16:0/18:1(11Z)); catalysed by CDP-diacylglycerol--glycerol-3-phosphate 3-phosphatidyltransferase, mitochondrial (Pgs1); EC 2.7.8.5
7. Water + PGP(16:0/18:1(11Z)) => PG(16:0/18:1(11Z)) + Phosphate; catalysed by Phosphatidylglycerophosphatase and protein-tyrosine phosphatase 1 (Ptpmt1)
8. CDP-DG(20:4(5Z,8Z,11Z,14Z)/18:1(9Z)) + PG(16:0/18:1(11Z)) => Cytidine monophosphate + CL(16:0/18:1(11Z)/20:4(5Z,8Z,11Z,14Z)/18:1(9Z)); catalysed by Cardiolipin synthase (CMP-forming) (Crls1)

## Linked pathways
Glycolysis via Dihydroxyacetone phosphate

## Proteins
Glycerol-3-phosphate acyltransferase 1, mitochondrial (Gpam, Q61586); Phosphatidylglycerophosphatase and protein-tyrosine phosphatase 1 (Ptpmt1, Q66GT5); CDP-diacylglycerol--glycerol-3-phosphate 3-phosphatidyltransferase, mitochondrial (Pgs1, Q8BHF7); Phosphatidate cytidylyltransferase 2 (Cds2, Q99L43); 1-acyl-sn-glycerol-3-phosphate acyltransferase epsilon (Agpat5, Q9D1E8); Cardiolipin synthase (CMP-forming) (Crls1, Q80ZM8); Glycerol-3-phosphate dehydrogenase [NAD(+)], cytoplasmic (Gpd1, P13707)

## Metabolites
CDP-DG(16:0/18:1(11Z)); CDP-DG(20:4(5Z,8Z,11Z,14Z)/18:1(9Z)); CL(16:0/18:1(11Z)/20:4(5Z,8Z,11Z,14Z)/18:1(9Z)); Coenzyme A; Cytidine monophosphate; Cytidine triphosphate; Dihydroxyacetone phosphate; Glycerol 3-phosphate; Hydrogen Ion; LPA(16:0/0:0); NAD; NADH; PA(16:0/18:1(11Z)); PG(16:0/18:1(11Z)); PGP(16:0/18:1(11Z)); Palmityl-CoA; Phosphate; Pyrophosphate; Water; cis-Vaccenoyl-CoA